# 2-Oxocarboxylic acid metabolism - Anaeromyxobacter oryzae
KEGG pathway aory01210
Organism: Anaeromyxobacter oryzae (Prokaryotes > Bacteria > Myxococcota > Anaeromyxobacter)
The steps and any description are KEGG's general ones. This genome's genes are matched to them by orthology.
Class: Pathway map

2-Oxocarboxylic acids, also called 2-oxo acids and alpha-keto acids, are the most elementary set of metabolites that includes pyruvate (2-oxopropanoate), 2-oxobutanoate, oxaloacetate (2-oxosuccinate) and 2-oxoglutarate. This diagram illustrates the architecture of chain extension and modification reaction modules for 2-oxocarboxylic acids. The chain extension module RM001 is a tricarboxylic pathway where acetyl-CoA derived carbon is used to extend the chain length by one. The chain modification modules RM002 (including RM032) and RM033, together with a reductive amination step (RC00006 or RC00036), generate basic and branched-chain amino acids, respectively. The modification module RM030 is used in the biosynthesis of glucosinolates, a class of plant secondary metabolites, for conversion to oxime followed by addition of thio-glucose moiety. Furthermore, the chain extension from 2-oxoadipate to 2-oxosuberate is followed by coenzyme B biosynthesis in methonogenic archaea.

Valine/isoleucine biosynthesis, pyruvate => valine / 2-oxobutanoate => isoleucine (module M00019, complete in this genome):
(1) Pyruvate => (S)-2-Acetolactate. (S)-2-Acetolactate + CO2 <=> 2 Pyruvate (R00226, EC 2.2.1.6). Catalysed by acetolactate synthase I/II/III large subunit: ilvB_2 (AMOR_58060); acetolactate synthase I/III small subunit: ilvH (AMOR_58050).
(2) (S)-2-Acetolactate <=> 3-Hydroxy-3-methyl-2-oxobutanoic acid (R05071, EC 1.1.1.86). Catalysed by ketol-acid reductoisomerase: ilvC (AMOR_58040).
(3) 3-Hydroxy-3-methyl-2-oxobutanoic acid => (R)-2,3-Dihydroxy-3-methylbutanoate. (R)-2,3-Dihydroxy-3-methylbutanoate + NADP+ <=> 3-Hydroxy-3-methyl-2-oxobutanoic acid + NADPH + H+ (R04440, EC 1.1.1.86). Catalysed by ketol-acid reductoisomerase: ilvC.
  Alternative to steps 2-3: (S)-2-Acetolactate => (R)-2,3-Dihydroxy-3-methylbutanoate. (R)-2,3-Dihydroxy-3-methylbutanoate + NADP+ <=> (S)-2-Acetolactate + NADPH + H+ (R04439, EC 1.1.1.86). Catalysed by ketol-acid reductoisomerase: ilvC.
(4) (R)-2,3-Dihydroxy-3-methylbutanoate => 3-Methyl-2-oxobutanoic acid. (R)-2,3-Dihydroxy-3-methylbutanoate <=> 3-Methyl-2-oxobutanoic acid + H2O (R04441, EC 4.2.1.9). Catalysed by dihydroxy-acid dehydratase: ilvD_1 (AMOR_22120), ilvD_2 (AMOR_58070).
(5) 3-Methyl-2-oxobutanoic acid <=> L-Valine. L-Valine + 2-Oxoglutarate <=> 3-Methyl-2-oxobutanoic acid + L-Glutamate (R01214, EC 2.6.1.42). Catalysed by branched-chain amino acid aminotransferase: ilvK (AMOR_10910), ilvE (AMOR_38140), AMOR_49990.
(6) New starting compound: 2-Oxobutanoate => (S)-2-Aceto-2-hydroxybutanoate. Pyruvate + 2-Oxobutanoate <=> (S)-2-Aceto-2-hydroxybutanoate + CO2 (R08648, EC 2.2.1.6). Catalysed by acetolactate synthase I/II/III large subunit: ilvB_2; acetolactate synthase I/III small subunit: ilvH.
(7) (S)-2-Aceto-2-hydroxybutanoate <=> (R)-3-Hydroxy-3-methyl-2-oxopentanoate (R05069, EC 1.1.1.86). Catalysed by ketol-acid reductoisomerase: ilvC.
(8) (R)-3-Hydroxy-3-methyl-2-oxopentanoate => (R)-2,3-Dihydroxy-3-methylpentanoate. (R)-2,3-Dihydroxy-3-methylpentanoate + NADP+ <=> (R)-3-Hydroxy-3-methyl-2-oxopentanoate + NADPH + H+ (R05068, EC 1.1.1.86). Catalysed by ketol-acid reductoisomerase: ilvC.
(9) (R)-2,3-Dihydroxy-3-methylpentanoate => (S)-3-Methyl-2-oxopentanoic acid. (R)-2,3-Dihydroxy-3-methylpentanoate <=> (S)-3-Methyl-2-oxopentanoic acid + H2O (R05070, EC 4.2.1.9). Catalysed by dihydroxy-acid dehydratase: ilvD_1, ilvD_2.
(10) (S)-3-Methyl-2-oxopentanoic acid <=> L-Isoleucine. L-Isoleucine + 2-Oxoglutarate <=> (S)-3-Methyl-2-oxopentanoic acid + L-Glutamate (R02199, EC 2.6.1.42). Catalysed by branched-chain amino acid aminotransferase: ilvK, ilvE, AMOR_49990.

Citrate cycle, first carbon oxidation, oxaloacetate => 2-oxoglutarate (module M00010, complete in this genome):
(1) Oxaloacetate + Acetyl-CoA => Citrate. Citrate + CoA <=> Acetyl-CoA + H2O + Oxaloacetate (R00351, EC 2.3.3.1). Catalysed by citrate synthase: gltA (AMOR_15790).
(2) Citrate => Isocitrate. Citrate <=> cis-Aconitate + H2O (R01325, EC 4.2.1.3). Catalysed by aconitate hydratase: AMOR_15750; aconitate hydratase 2 / 2-methylisocitrate dehydratase: acnB (AMOR_08980). Then: Isocitrate <=> cis-Aconitate + H2O (R01900, EC 4.2.1.3). Catalysed by aconitate hydratase: AMOR_15750; aconitate hydratase 2 / 2-methylisocitrate dehydratase: acnB. Alternatively: Citrate <=> Isocitrate (R01324, EC 4.2.1.3). Catalysed by aconitate hydratase: AMOR_15750; aconitate hydratase 2 / 2-methylisocitrate dehydratase: acnB.
(3) Isocitrate => 2-Oxoglutarate. Isocitrate + NADP+ <=> Oxalosuccinate + NADPH + H+ (R01899, EC 1.1.1.42). Catalysed by isocitrate dehydrogenase: icd (AMOR_03640), AMOR_54790. Then: Oxalosuccinate <=> 2-Oxoglutarate + CO2 (R00268, EC 1.1.1.42). Catalysed by isocitrate dehydrogenase: icd, AMOR_54790. Alternatively: Isocitrate + NADP+ <=> 2-Oxoglutarate + CO2 + NADPH + H+ (R00267, EC 1.1.1.42). Catalysed by isocitrate dehydrogenase: icd, AMOR_54790.

Ornithine biosynthesis, glutamate => ornithine (module M00028, complete in this genome):
(1) L-Glutamate => N-Acetyl-L-glutamate. Acetyl-CoA + L-Glutamate <=> CoA + N-Acetyl-L-glutamate (R00259, EC 2.3.1.1). Catalysed by glutamate N-acetyltransferase / amino-acid N-acetyltransferase: argJ (AMOR_09490), AMOR_32330.
(2) N-Acetyl-L-glutamate => N-Acetyl-L-glutamate 5-phosphate. ATP + N-Acetyl-L-glutamate <=> ADP + N-Acetyl-L-glutamate 5-phosphate (R02649, EC 2.7.2.8). Catalysed by acetylglutamate kinase: AMOR_27140.
(3) N-Acetyl-L-glutamate 5-phosphate => N-Acetyl-L-glutamate 5-semialdehyde. N-Acetyl-L-glutamate 5-semialdehyde + Orthophosphate + NADP+ <=> N-Acetyl-L-glutamate 5-phosphate + NADPH + H+ (R03443, EC 1.2.1.38). Catalysed by N-acetyl-gamma-glutamyl-phosphate reductase: argC_2 (AMOR_32340).
(4) N-Acetyl-L-glutamate 5-semialdehyde => N-Acetylornithine. N-Acetylornithine + 2-Oxoglutarate <=> N-Acetyl-L-glutamate 5-semialdehyde + L-Glutamate (R02283, EC 2.6.1.11). Catalysed by acetylornithine/N-succinyldiaminopimelate aminotransferase: argD_2 (AMOR_49350).
(5) N-Acetylornithine => L-Ornithine. N-Acetylornithine + H2O <=> Acetate + L-Ornithine (R00669, EC 3.5.1.16). Catalysed by acetylornithine deacetylase: AMOR_32120. Alternatively: N-Acetylornithine + L-Glutamate <=> L-Ornithine + N-Acetyl-L-glutamate (R02282, EC 2.3.1.35). Catalysed by glutamate N-acetyltransferase / amino-acid N-acetyltransferase: argJ, AMOR_32330.

Leucine biosynthesis, 2-oxoisovalerate => 2-oxoisocaproate (module M00432, complete in this genome):
(1) 3-Methyl-2-oxobutanoic acid + Acetyl-CoA => alpha-Isopropylmalate. alpha-Isopropylmalate + CoA <=> Acetyl-CoA + 3-Methyl-2-oxobutanoic acid + H2O (R01213, EC 2.3.3.13). Catalysed by 2-isopropylmalate synthase: AMOR_00540, leuA (AMOR_58100).
(2) alpha-Isopropylmalate => (2R,3S)-3-Isopropylmalate. alpha-Isopropylmalate <=> 2-Isopropylmaleate + H2O (R03968, EC 4.2.1.33). Catalysed by 3-isopropylmalate/(R)-2-methylmalate dehydratase large subunit: leuC (AMOR_58090); 3-isopropylmalate/(R)-2-methylmalate dehydratase small subunit: leuD (AMOR_58080). Then: (2R,3S)-3-Isopropylmalate <=> 2-Isopropylmaleate + H2O (R04001, EC 4.2.1.33). Catalysed by 3-isopropylmalate/(R)-2-methylmalate dehydratase large subunit: leuC; 3-isopropylmalate/(R)-2-methylmalate dehydratase small subunit: leuD.
(3) (2R,3S)-3-Isopropylmalate => 4-Methyl-2-oxopentanoate. (2R,3S)-3-Isopropylmalate + NAD+ <=> (2S)-2-Isopropyl-3-oxosuccinate + NADH + H+ (R04426, EC 1.1.1.85). Catalysed by 3-isopropylmalate dehydrogenase: leuB (AMOR_00530). Then: 4-Methyl-2-oxopentanoate + CO2 <=> (2S)-2-Isopropyl-3-oxosuccinate (R01652). Non-enzymatic.

Pyruvate oxidation, pyruvate => acetyl-CoA (module M00307, complete in this genome):
(1) Pyruvate + Thiamin diphosphate => 2-(alpha-Hydroxyethyl)thiamine diphosphate. Pyruvate + Thiamin diphosphate <=> 2-(alpha-Hydroxyethyl)thiamine diphosphate + CO2 (R00014, EC 1.2.4.1, 2.2.1.6). Catalysed by pyruvate dehydrogenase E1 component subunit alpha: pdhA_2 (AMOR_12560), bkdA1 (AMOR_56770); pyruvate dehydrogenase E1 component subunit beta: AMOR_12550, pdhB_2 (AMOR_49590), bkdA2 (AMOR_56760); pyruvate dehydrogenase E1 component: pdhA_1 (AMOR_01430); acetolactate synthase I/II/III large subunit: ilvB_2; acetolactate synthase I/III small subunit: ilvH.
(2) 2-(alpha-Hydroxyethyl)thiamine diphosphate + Enzyme N6-(lipoyl)lysine <=> [Dihydrolipoyllysine-residue acetyltransferase] S-acetyldihydrolipoyllysine + Thiamin diphosphate (R03270, EC 1.2.4.1). Catalysed by pyruvate dehydrogenase E1 component subunit alpha: pdhA_2, bkdA1; pyruvate dehydrogenase E1 component subunit beta: AMOR_12550, pdhB_2, bkdA2; pyruvate dehydrogenase E1 component: pdhA_1.
(3) [Dihydrolipoyllysine-residue acetyltransferase] S-acetyldihydrolipoyllysine => Acetyl-CoA + Enzyme N6-(dihydrolipoyl)lysine. Acetyl-CoA + Enzyme N6-(dihydrolipoyl)lysine <=> CoA + [Dihydrolipoyllysine-residue acetyltransferase] S-acetyldihydrolipoyllysine (R02569, EC 2.3.1.12). Catalysed by pyruvate dehydrogenase E2 component (dihydrolipoyllysine-residue acetyltransferase): pdhB_1 (AMOR_01440).
  Alternative to steps 1-3: Pyruvate => Acetyl-CoA. Pyruvate + CoA + NAD+ <=> Acetyl-CoA + CO2 + NADH + H+ (R00209, EC 1.2.1.104). Catalysed by pyruvate dehydrogenase E1 component subunit alpha: pdhA_2, bkdA1; pyruvate dehydrogenase E1 component subunit beta: AMOR_12550, pdhB_2, bkdA2; pyruvate dehydrogenase E1 component: pdhA_1; dihydrolipoyl dehydrogenase: AMOR_56680; pyruvate dehydrogenase E2 component (dihydrolipoyllysine-residue acetyltransferase): pdhB_1. Alternatively: 2 Reduced ferredoxin + Acetyl-CoA + CO2 + 2 H+ <=> 2 Oxidized ferredoxin + Pyruvate + CoA (R01196, EC 1.2.7.1, 1.2.7.11). Catalysed by pyruvate ferredoxin oxidoreductase alpha subunit: AMOR_19390; pyruvate ferredoxin oxidoreductase beta subunit: AMOR_19380, AMOR_34180; 2-oxoglutarate/2-oxoacid ferredoxin oxidoreductase subunit alpha: AMOR_43410, AMOR_57880, korA (AMOR_57910); 2-oxoglutarate/2-oxoacid ferredoxin oxidoreductase subunit beta: AMOR_43420, AMOR_57870, AMOR_57900; 2-oxoisovalerate/pyruvate ferredoxin oxidoreductase gamma subunit: AMOR_34150; pyruvate-ferredoxin/flavodoxin oxidoreductase: AMOR_27740. Alternatively: Pyruvate + CoA + Oxidized flavodoxin <=> Acetyl-CoA + CO2 + Reduced flavodoxin (R10866, EC 1.2.8.1). Catalysed by pyruvate-ferredoxin/flavodoxin oxidoreductase: AMOR_27740.
(4) Enzyme N6-(dihydrolipoyl)lysine => Enzyme N6-(lipoyl)lysine. Enzyme N6-(dihydrolipoyl)lysine + NAD+ <=> Enzyme N6-(lipoyl)lysine + NADH + H+ (R07618, EC 1.8.1.4). Catalysed by dihydrolipoyl dehydrogenase: AMOR_56680.

Isoleucine biosynthesis, pyruvate => 2-oxobutanoate (module M00535, partly present):
(1) Pyruvate => (R)-2-Methylmalate. Reaction R07399. No gene is listed for this step.
(2) (R)-2-Methylmalate => 2-Methylmaleate. (R)-2-Methylmalate <=> 2-Methylmaleate + H2O (R03896, EC 4.2.1.35). Catalysed by 3-isopropylmalate/(R)-2-methylmalate dehydratase large subunit: leuC; 3-isopropylmalate/(R)-2-methylmalate dehydratase small subunit: leuD.
(3) 2-Methylmaleate => D-erythro-3-Methylmalate. 2-Methylmaleate + H2O <=> D-erythro-3-Methylmalate (R03898, EC 4.2.1.35). Catalysed by 3-isopropylmalate/(R)-2-methylmalate dehydratase large subunit: leuC; 3-isopropylmalate/(R)-2-methylmalate dehydratase small subunit: leuD.
(4) D-erythro-3-Methylmalate => 2-Oxobutanoate. 2-Oxobutanoate + CO2 + NADH + H+ <=> D-erythro-3-Methylmalate + NAD+ (R00994, EC 1.1.1.85). Catalysed by 3-isopropylmalate dehydrogenase: leuB.

Further reactions:
  2-Oxoglutarate + Acetyl-CoA => (R)-2-Hydroxybutane-1,2,4-tricarboxylate. Acetyl-CoA + H2O + 2-Oxoglutarate <=> (R)-2-Hydroxybutane-1,2,4-tricarboxylate + CoA (R00271, EC 2.3.3.14). Catalysed by homocitrate synthase: AMOR_52870.
  LysW-gamma-L-alpha-aminoadipyl 6-phosphate => LysW-gamma-L-alpha-aminoadipate 6-semialdehyde. LysW-gamma-L-alpha-aminoadipyl 6-phosphate + NADPH + H+ <=> LysW-gamma-L-alpha-aminoadipate 6-semialdehyde + NADP+ + Orthophosphate (R09777, EC 1.2.1.103). Catalysed by [amino group carrier protein]-6-phospho-L-2-aminoadipate/5-phospho-L-glutamate reductase: argC_1 (AMOR_27130).
  LysW-L-glutamyl 5-phosphate => LysW-L-glutamate 5-semialdehyde. LysW-L-glutamyl 5-phosphate + NADPH + H+ <=> LysW-L-glutamate 5-semialdehyde + NADP+ + Orthophosphate (R10931, EC 1.2.1.106). Catalysed by [amino group carrier protein]-6-phospho-L-2-aminoadipate/5-phospho-L-glutamate reductase: argC_1.
  L-Aspartate => 4-Phospho-L-aspartate. ATP + L-Aspartate <=> ADP + 4-Phospho-L-aspartate (R00480, EC 2.7.2.4). Catalysed by aspartate kinase: lysC (AMOR_14600), AMOR_56610.
  4-Phospho-L-aspartate => L-Aspartate 4-semialdehyde. L-Aspartate 4-semialdehyde + Orthophosphate + NADP+ <=> 4-Phospho-L-aspartate + NADPH + H+ (R02291, EC 1.2.1.11). Catalysed by aspartate-semialdehyde dehydrogenase: asd_1 (AMOR_14490), asd_2 (AMOR_20830).
  Links 2-Oxoglutarate + L-Phenylalanine and L-Glutamate + Phenylpyruvate. L-Phenylalanine + 2-Oxoglutarate <=> Phenylpyruvate + L-Glutamate (R00694, EC 2.6.1.1). Catalysed by aspartate aminotransferase: AMOR_41840.
  Links 2-Oxoglutarate + L-Tyrosine and L-Glutamate + 3-(4-Hydroxyphenyl)pyruvate. L-Tyrosine + 2-Oxoglutarate <=> 3-(4-Hydroxyphenyl)pyruvate + L-Glutamate (R00734, EC 2.6.1.1). Catalysed by aspartate aminotransferase: AMOR_41840.
  2-Oxoglutarate => Succinyl-CoA. 2 Reduced ferredoxin + Succinyl-CoA + CO2 + 2 H+ <=> 2 Oxidized ferredoxin + 2-Oxoglutarate + CoA (R01197, EC 1.2.7.11, 1.2.7.3). Catalysed by 2-oxoglutarate/2-oxoacid ferredoxin oxidoreductase subunit alpha: AMOR_43410, AMOR_57880, korA; 2-oxoglutarate/2-oxoacid ferredoxin oxidoreductase subunit beta: AMOR_43420, AMOR_57870, AMOR_57900; 2-oxoglutarate ferredoxin oxidoreductase subunit delta: AMOR_57890; 2-oxoglutarate ferredoxin oxidoreductase subunit gamma: AMOR_57860.
  2-Oxoglutarate => Succinyl-CoA. 2-Oxoglutarate + CoA + NAD+ <=> Succinyl-CoA + CO2 + NADH + H+ (R08549, EC 1.2.1.105). Catalysed by 2-oxoglutarate dehydrogenase E1 component: sucA (AMOR_34500); dihydrolipoyl dehydrogenase: AMOR_56680; 2-oxoglutarate dehydrogenase E2 component (dihydrolipoamide succinyltransferase): AMOR_34510.
  2-Oxoadipate => Glutaryl-CoA. 2-Oxoadipate + CoA + NAD+ <=> Glutaryl-CoA + CO2 + NADH + H+ (R01933, EC 1.2.1.-). Catalysed by dihydrolipoyl dehydrogenase: AMOR_56680; 2-oxoglutarate dehydrogenase E2 component (dihydrolipoamide succinyltransferase): AMOR_34510.
  3-Methyl-2-oxobutanoic acid => 2-Methylpropanoyl-CoA. 3-Methyl-2-oxobutanoic acid + CoA + NAD+ <=> 2-Methylpropanoyl-CoA + CO2 + NADH + H+ (R01210, EC 1.2.1.25). Catalysed by dihydrolipoyl dehydrogenase: AMOR_56680; 2-oxoisovalerate dehydrogenase E2 component (dihydrolipoyl transacylase): AMOR_56750.
  3-Methyl-2-oxobutanoic acid => 2-Methylpropanoyl-CoA. 3-Methyl-2-oxobutanoic acid + CoA + 2 Oxidized ferredoxin <=> 2-Methylpropanoyl-CoA + CO2 + 2 Reduced ferredoxin + H+ (R07160, EC 1.2.7.7). Catalysed by 2-oxoisovalerate ferredoxin oxidoreductase alpha subunit: porA (AMOR_34170); 2-oxoisovalerate/pyruvate ferredoxin oxidoreductase gamma subunit: AMOR_34150.
  2-Oxobutanoate => Propanoyl-CoA. 2 Oxidized ferredoxin + 2-Oxobutanoate + CoA <=> 2 Reduced ferredoxin + Propanoyl-CoA + CO2 + 2 H+ (R01199, EC 1.2.7.1). Catalysed by pyruvate ferredoxin oxidoreductase alpha subunit: AMOR_19390; pyruvate ferredoxin oxidoreductase beta subunit: AMOR_19380, AMOR_34180; 2-oxoisovalerate/pyruvate ferredoxin oxidoreductase gamma subunit: AMOR_34150.
  2-Oxobutanoate <=> (S)-2-Aminobutanoate. (S)-2-Aminobutanoate + 2-Oxoglutarate <=> 2-Oxobutanoate + L-Glutamate (R10991, EC 2.6.1.42). Catalysed by branched-chain amino acid aminotransferase: ilvK, ilvE, AMOR_49990.
  (S)-3-Methyl-2-oxopentanoic acid => (S)-2-Methylbutanoyl-CoA. (S)-3-Methyl-2-oxopentanoic acid + CoA + NAD+ <=> (S)-2-Methylbutanoyl-CoA + CO2 + NADH + H+ (R03171, EC 1.2.1.25). Catalysed by dihydrolipoyl dehydrogenase: AMOR_56680; 2-oxoisovalerate dehydrogenase E2 component (dihydrolipoyl transacylase): AMOR_56750.
  (S)-3-Methyl-2-oxopentanoic acid => (S)-2-Methylbutanoyl-CoA. (S)-3-Methyl-2-oxopentanoic acid + CoA + 2 Oxidized ferredoxin <=> (S)-2-Methylbutanoyl-CoA + CO2 + 2 Reduced ferredoxin + H+ (R08567, EC 1.2.7.7). Catalysed by 2-oxoisovalerate ferredoxin oxidoreductase alpha subunit: porA; 2-oxoisovalerate/pyruvate ferredoxin oxidoreductase gamma subunit: AMOR_34150.
  Oxaloacetate <=> L-Aspartate. L-Aspartate + 2-Oxoglutarate <=> Oxaloacetate + L-Glutamate (R00355, EC 2.6.1.1). Catalysed by aspartate aminotransferase: AMOR_41840.
  alpha-Isopropylmalate => (2R,3S)-3-Isopropylmalate. (2R,3S)-3-Isopropylmalate <=> alpha-Isopropylmalate (R10170, EC 4.2.1.33). Catalysed by 3-isopropylmalate/(R)-2-methylmalate dehydratase large subunit: leuC; 3-isopropylmalate/(R)-2-methylmalate dehydratase small subunit: leuD.
  (2R,3S)-3-Isopropylmalate => 4-Methyl-2-oxopentanoate. (2R,3S)-3-Isopropylmalate + NAD+ <=> 4-Methyl-2-oxopentanoate + CO2 + NADH + H+ (R10052, EC 1.1.1.85). Catalysed by 3-isopropylmalate dehydrogenase: leuB.
  4-Methyl-2-oxopentanoate <=> L-Leucine. L-Leucine + 2-Oxoglutarate <=> 4-Methyl-2-oxopentanoate + L-Glutamate (R01090, EC 2.6.1.42). Catalysed by branched-chain amino acid aminotransferase: ilvK, ilvE, AMOR_49990.
  4-Methyl-2-oxopentanoate => 3-Methylbutanoyl-CoA. 4-Methyl-2-oxopentanoate + CoA + NAD+ <=> 3-Methylbutanoyl-CoA + CO2 + NADH + H+ (R01651, EC 1.2.1.25). Catalysed by dihydrolipoyl dehydrogenase: AMOR_56680; 2-oxoisovalerate dehydrogenase E2 component (dihydrolipoyl transacylase): AMOR_56750.
  4-Methyl-2-oxopentanoate => 3-Methylbutanoyl-CoA. 4-Methyl-2-oxopentanoate + CoA + 2 Oxidized ferredoxin <=> 3-Methylbutanoyl-CoA + CO2 + 2 Reduced ferredoxin + H+ (R08566, EC 1.2.7.7). Catalysed by 2-oxoisovalerate ferredoxin oxidoreductase alpha subunit: porA; 2-oxoisovalerate/pyruvate ferredoxin oxidoreductase gamma subunit: AMOR_34150.
  L-Alanine <=> Pyruvate. L-Alanine + Glyoxylate <=> Pyruvate + Glycine (R00369, EC 2.6.1.44). Catalysed by alanine-glyoxylate transaminase / serine-glyoxylate transaminase / serine-pyruvate transaminase: AMOR_43750.
  2-(2'-Methylthio)ethylmalic acid <=> 3-(2'-Methylthio)ethylmalic acid (R08620, EC 4.2.1.170). Catalysed by 3-isopropylmalate/(R)-2-methylmalate dehydratase large subunit: leuC.
  Links 2-Oxo-5-methylthiopentanoic acid and Homomethionine. 2-Oxo-5-methylthiopentanoic acid + L-Amino acid <=> Homomethionine + 2-Oxo acid (R08622, EC 2.6.1.-). Catalysed by branched-chain amino acid aminotransferase: ilvK, ilvE, AMOR_49990.
  2-(3'-Methylthio)propylmalic acid <=> 3-(3'-Methylthio)propylmalic acid (R08624, EC 4.2.1.170). Catalysed by 3-isopropylmalate/(R)-2-methylmalate dehydratase large subunit: leuC.
  Links 2-Oxo-6-methylthiohexanoic acid and Dihomomethionine. 2-Oxo-6-methylthiohexanoic acid + L-Amino acid <=> Dihomomethionine + 2-Oxo acid (R08626, EC 2.6.1.-). Catalysed by branched-chain amino acid aminotransferase: ilvK, ilvE, AMOR_49990.
  2-(4'-Methylthio)butylmalic acid <=> 3-(4'-Methylthio)butylmalic acid (R08628, EC 4.2.1.170). Catalysed by 3-isopropylmalate/(R)-2-methylmalate dehydratase large subunit: leuC.
  2-(5'-Methylthio)pentylmalic acid <=> 3-(5'-Methylthio)pentylmalic acid (R08634, EC 4.2.1.170). Catalysed by 3-isopropylmalate/(R)-2-methylmalate dehydratase large subunit: leuC.
  2-(6'-Methylthio)hexylmalic acid <=> 3-(6'-Methylthio)hexylmalic acid (R08641, EC 4.2.1.170). Catalysed by 3-isopropylmalate/(R)-2-methylmalate dehydratase large subunit: leuC.
  2-(7'-Methylthio)heptylmalic acid <=> 3-(7'-Methylthio)heptylmalic acid (R08645, EC 4.2.1.170). Catalysed by 3-isopropylmalate/(R)-2-methylmalate dehydratase large subunit: leuC.

Modules complete in this genome:
  Valine/isoleucine biosynthesis, pyruvate => valine / 2-oxobutanoate => isoleucine (M00019)
  Ornithine biosynthesis, glutamate => ornithine (M00028)
  Citrate cycle, first carbon oxidation, oxaloacetate => 2-oxoglutarate (M00010)
  Citrate cycle, second carbon oxidation, 2-oxoglutarate => oxaloacetate (M00011)
  Leucine biosynthesis, 2-oxoisovalerate => 2-oxoisocaproate (M00432)
  Pyruvate oxidation, pyruvate => acetyl-CoA (M00307)

Related pathways:
  Citrate cycle (TCA cycle); Arginine biosynthesis; Alanine, aspartate and glutamate metabolism; Glycine, serine and threonine metabolism; Cysteine and methionine metabolism; Valine, leucine and isoleucine biosynthesis; Lysine biosynthesis; Lysine degradation; Pyruvate metabolism; Propanoate metabolism; Methane metabolism
